Metabolism of xenobiotics by cytochrome P450 in an organism or community that the file does not name
Subsystem of Oliveira2022 - GSM Model of the Xylella fastidiosa’s_iMS508 (dfasasfa/Xyllela-ecModel-from-GECKO), a genome-scale metabolic model of an organism or community that the file does not name. It holds 19 reactions and 1 gene.

1. Benzo[a]pyrene-7,8-diol+Glutathione=>7,8-Dihydro-7-hydroxy-8-S-glutathionyl-benzo[a]pyrene+H2O (R07084__cytop), EC 2.5.1.18
   Benzo[a]pyrene-7,8-diol + Glutathione => 7,8-Dihydro-7-hydroxy-8-S-glutathionyl-benzo[a]pyrene + H2O  (cytoplasm)
   Genes: B9J09_RS08670
   KEGG R07084

2. 1,1-Dichloroethyleneepoxide+Glutathione=>2-(S-Glutathionyl)acetylchloride+Hydrochloricacid (R07092__cytop), EC 2.5.1.18
   1,1-Dichloroethylene epoxide + Glutathione => Hydrochloric acid + 2-(S-Glutathionyl)acetyl chloride  (cytoplasm)
   Genes: B9J09_RS08670
   KEGG R07092

3. 2-(S-Glutathionyl)acetylchloride+Glutathione=>2-(S-Glutathionyl)acetylglutathione+Hydrochloricacid (R07094__cytop), EC 2.5.1.18
   Glutathione + 2-(S-Glutathionyl)acetyl chloride => Hydrochloric acid + 2-(S-Glutathionyl)acetyl glutathione  (cytoplasm)
   Genes: B9J09_RS08670
   KEGG R07094

4. Chloroacetylchloride+Glutathione=>S-(2-Chloroacetyl)glutathione+Hydrochloricacid (R07093__cytop), EC 2.5.1.18
   Chloroacetyl chloride + Glutathione => S-(2-Chloroacetyl)glutathione + Hydrochloric acid  (cytoplasm)
   Genes: B9J09_RS08670
   KEGG R07093

5. Bromobenzene-2,3-oxide+Glutathione=>2,3-Dihydro-2-S-glutathionyl-3-hydroxybromobenzene (R07070__cytop), EC 2.5.1.18
   Bromobenzene-2,3-oxide + Glutathione => 2,3-Dihydro-2-S-glutathionyl-3-hydroxy bromobenzene  (cytoplasm)
   Genes: B9J09_RS08670
   KEGG R07070

6. (1S,2R)-Naphthalene1,2-oxide+Glutathione=>(1R)-Glutathionyl-(2R)-hydroxy-1,2-dihydronaphthalene (R07003__cytop), EC 2.5.1.18
   (1S,2R)-Naphthalene 1,2-oxide + Glutathione => (1R)-Glutathionyl-(2R)-hydroxy-1,2-dihydronaphthalene  (cytoplasm)
   Genes: B9J09_RS08670
   KEGG R07003

7. 1-Nitronaphthalene-5,6-oxide+Glutathione=>1-Nitro-5-hydroxy-6-glutathionyl-5,6-dihydronaphthalene (R07025__cytop), EC 2.5.1.18
   1-Nitronaphthalene-5,6-oxide + Glutathione => 1-Nitro-5-hydroxy-6-glutathionyl-5,6-dihydronaphthalene  (cytoplasm)
   Genes: B9J09_RS08670
   KEGG R07025

8. 1-Nitronaphthalene-7,8-oxide+Glutathione=>1-Nitro-7-hydroxy-8-glutathionyl-7,8-dihydronaphthalene (R07023__cytop), EC 2.5.1.18
   1-Nitronaphthalene-7,8-oxide + Glutathione => 1-Nitro-7-hydroxy-8-glutathionyl-7,8-dihydronaphthalene  (cytoplasm)
   Genes: B9J09_RS08670
   KEGG R07023

9. Trichloroethene+Glutathione=>S-(1,2-Dichlorovinyl)glutathione+Hydrochloricacid (R07100__cytop), EC 2.5.1.18
   Trichloroethene + Glutathione => Hydrochloric acid + S-(1,2-Dichlorovinyl)glutathione  (cytoplasm)
   Genes: B9J09_RS08670
   KEGG R07100

10. 2-Bromoacetaldehyde+Glutathione=>S-(Formylmethyl)glutathione+Hydrobromicacid (R07116__cytop), EC 2.5.1.18
   2-Bromoacetaldehyde + Glutathione => S-(Formylmethyl)glutathione + Hydrobromic acid  (cytoplasm)
   Genes: B9J09_RS08670
   KEGG R07116

11. 2,2-Dichloroacetaldehyde+Glutathione=>S-(2,2-Dichloro-1-hydroxy)ethylglutathione (R07091__cytop), EC 2.5.1.18
   2,2-Dichloroacetaldehyde + Glutathione => S-(2,2-Dichloro-1-hydroxy)ethyl glutathione  (cytoplasm)
   Genes: B9J09_RS08670
   KEGG R07091

12. Bromobenzene-3,4-oxide+Glutathione=>3,4-Dihydro-3-hydroxy-4-S-glutathionylbromobenzene (R07069__cytop), EC 2.5.1.18
   Glutathione + Bromobenzene-3,4-oxide => 3,4-Dihydro-3-hydroxy-4-S-glutathionyl bromobenzene  (cytoplasm)
   Genes: B9J09_RS08670
   KEGG R07069

13. Benzo[a]pyrene-4,5-oxide+Glutathione=>4,5-Dihydro-4-hydroxy-5-S-glutathionyl-benzo[a]pyrene (R07083__cytop), EC 2.5.1.18
   Benzo[a]pyrene-4,5-oxide + Glutathione => 4,5-Dihydro-4-hydroxy-5-S-glutathionyl-benzo[a]pyrene  (cytoplasm)
   Genes: B9J09_RS08670
   KEGG R07083

14. 1,2-Dibromoethane+Glutathione+H+=>Glutathioneepisulfoniumion+2Hydrobromicacid (R07113__cytop), EC 2.5.1.18
   1,2-Dibromoethane + H+ + Glutathione => Glutathione episulfonium ion + 2 Hydrobromic acid  (cytoplasm)
   Genes: B9J09_RS08670
   KEGG R07113

15. AflatoxinB1-exo-8,9-epoxide+Glutathione<=>AflatoxinB1exo-8,9-epoxide-GSH (R09409__cytop), EC 2.5.1.18
   Aflatoxin B1-exo-8,9-epoxide + Glutathione <=> Aflatoxin B1exo-8,9-epoxide-GSH  (cytoplasm)
   Genes: B9J09_RS08670
   KEGG R09409

16. 1-Nitronaphthalene-5,6-oxide+Glutathione=>1-Nitro-5-glutathionyl-6-hydroxy-5,6-dihydronaphthalene (R07026__cytop), EC 2.5.1.18
   1-Nitronaphthalene-5,6-oxide + Glutathione => 1-Nitro-5-glutathionyl-6-hydroxy-5,6-dihydronaphthalene  (cytoplasm)
   Genes: B9J09_RS08670
   KEGG R07026

17. (1S,2R)-Naphthalene1,2-oxide+Glutathione=>(1S)-Hydroxy-(2S)-glutathionyl-1,2-dihydronaphthalene (R07004__cytop), EC 2.5.1.18
   (1S,2R)-Naphthalene 1,2-oxide + Glutathione => (1S)-Hydroxy-(2S)-glutathionyl-1,2-dihydronaphthalene  (cytoplasm)
   Genes: B9J09_RS08670
   KEGG R07004

18. 1-Nitronaphthalene-7,8-oxide+Glutathione=>1-Nitro-7-glutathionyl-8-hydroxy-7,8-dihydronaphthalene (R07024__cytop), EC 2.5.1.18
   1-Nitronaphthalene-7,8-oxide + Glutathione => 1-Nitro-7-glutathionyl-8-hydroxy-7,8-dihydronaphthalene  (cytoplasm)
   Genes: B9J09_RS08670
   KEGG R07024

19. (1R,2S)-Naphthalene1,2-oxide+Glutathione=>(1R)-Hydroxy-(2R)-glutathionyl-1,2-dihydronaphthalene (R07002__cytop), EC 2.5.1.18
   (1R,2S)-Naphthalene 1,2-oxide + Glutathione => (1R)-Hydroxy-(2R)-glutathionyl-1,2-dihydronaphthalene  (cytoplasm)
   Genes: B9J09_RS08670
   KEGG R07002